One subsystem of Roseibacterium-elongatum (paromita98/RECONSTRUCTION-OF-GENOME-SCALE-METABOLIC-MODEL), a genome-scale metabolic model of Roseicyclus elongatus: 3 reactions and 1 gene.

reaction | equation | compartment | EC | gene rule | PMID
L-phenylalanine:pyruvate aminotransferase | Pyruvate + L-Phenylalanine <=> L-Alanine + Phenylpyruvate | cytosol | 2.6.1.58 | - | -
L-tyrosine:pyruvate aminotransferase | Pyruvate + L-Tyrosine <=> L-Alanine + p-hydroxyphenylpyruvate | cytosol | 2.6.1.58 | - | -
L-Phenylalanine:2-oxoglutarate aminotransferase | 2-Oxoglutarate + L-Phenylalanine <=> L-Glutamate + Phenylpyruvate | cytosol | 2.6.1.1, 2.6.1.57, 2.6.1.27 | NZ_CP004372_1_1245888_1247066 | -

Subsystem: L-homophenylalanine biosynthesis